Pyruvate metabolism in Saccharomyces cerevisiae S288C
Subsystem of The Consensus Genome-Scale Metabolic Model of Yeast (tkn-tub/bioelectrodynamics), a genome-scale metabolic model of Saccharomyces cerevisiae S288C. It holds 24 reactions and 28 genes.

1. acetyl-CoA synthetase, EC 6.2.1.1
   acetate + ATP + CoA => acetyl-CoA + AMP + diphosphate  (cytoplasm)
   Genes: ACS1 or ACS2

2. malate synthase, EC 2.3.3.9
   acetyl-CoA + glyoxylate + H2O => (S)-malate + CoA + H+  (cytoplasm)
   Genes: DAL7 or MLS1

3. acetyl-CoA synthetase nuclear, EC 6.2.1.1
   acetate + ATP + CoA => acetyl-CoA + AMP + diphosphate  (nucleus)
   Genes: ACS2

4. homocitrate synthase, EC 2.3.3.14
   2-oxoglutarate + acetyl-CoA + H2O => CoA + H+ + homocitrate  (nucleus)
   Genes: LYS21 or LYS20
   Note: MetaNetX ID curated (PR #220)

5. aldehyde dehydrogenase (acetylaldehyde, NADP), EC 1.2.1.5
   acetaldehyde + H2O + NADP(+) => acetate + 2 H+ + NADPH  (mitochondrion)
   Genes: ALD5 or ALD4

6. acetyl-CoA synthetase, EC 6.2.1.1
   acetate + ATP + CoA => acetyl-CoA + AMP + diphosphate  (mitochondrion)
   Genes: ACS1

7. acetyl-CoA hydrolase, EC 3.1.2.1
   acetyl-CoA + H2O => acetate + CoA + H+  (mitochondrion)
   Genes: ACH1

8. succinyl-CoA:acetate CoA transferase, EC 3.1.2.1
   acetate + succinyl-CoA <=> acetyl-CoA + succinate  (mitochondrion)
   Genes: ACH1

9. homocitrate synthase, EC 2.3.3.14
   2-oxoglutarate + acetyl-CoA + H2O => CoA + H+ + homocitrate  (mitochondrion)
   Genes: LYS21 or LYS20
   Note: MetaNetX ID curated (PR #220)

10. hydroxyacylglutathione hydrolase, EC 3.1.2.6
   (R)-S-lactoylglutathione + H2O => (R)-lactate + glutathione + H+  (mitochondrion)
   Genes: GLO4

11. (R)-lactate:ferricytochrome-c 2-oxidoreductase, EC 1.1.2.4, 1.1.99.-
   (R)-lactate + 2 ferricytochrome c => 2 ferrocytochrome c + pyruvate  (mitochondrion)
   Genes: (DLD2 and CYC7) or (DLD2 and CYC1)
   Note: MetaNetX ID curated (PR #220)

12. (R)-2-hydroxyglutarate:pyruvate oxidoreductase, EC 1.1.99.40
   pyruvate + 2-hydroxyglutarate => (R)-lactate + 2-oxoglutarate  (mitochondrion)
   Genes: DLD2 or DLD3
   Note: New rxns from databases curation (PR #304)

13. malate synthase, EC 2.3.3.9
   acetyl-CoA + glyoxylate + H2O => (S)-malate + CoA + H+  (peroxisome)
   Genes: MLS1

14. malic enzyme (NAD), EC 1.1.1.38
   (S)-malate + NAD => CO2 + NADH + pyruvate  (mitochondrion)
   Genes: MAE1

15. malic enzyme (NADP), EC 1.1.1.38
   (S)-malate + NADP(+) => CO2 + NADPH + pyruvate  (mitochondrion)
   Genes: MAE1

16. (R)-lactate:ferricytochrome-c 2-oxidoreductase, EC 1.1.2.4, 1.1.99.-
   (R)-lactate [cytoplasm] + 2 ferricytochrome c [mitochondrion] => 2 ferrocytochrome c [mitochondrion] + pyruvate [cytoplasm]
   Genes: (DLD1 and CYC7) or (DLD1 and CYC1) or (CYC7 and DLD3) or (DLD3 and CYC1)
   Note: MetaNetX ID curated (PR #220)

17. pyruvate carboxylase, EC 6.4.1.1
   ATP + bicarbonate + pyruvate => ADP + H+ + oxaloacetate + phosphate  (cytoplasm)
   Genes: PYC2 or PYC1

18. oxaloacetate carboxy-lyase (pyruvate-forming), EC 4.1.3.17, 4.1.1.3
   H+ + oxaloacetate => CO2 + pyruvate  (cytoplasm)
   Genes: YER010C
   Note: added after new annotation (PR #142)

19. (S)-lactate:ferricytochrome-c 2-oxidoreductase, EC 1.1.2.3
   (S)-lactate [cytoplasm] + 2 ferricytochrome c [mitochondrion] => 2 ferrocytochrome c [mitochondrion] + pyruvate [cytoplasm]
   Genes: (CYC7 and CYB2) or (CYC1 and CYB2)
   Note: MetaNetX ID curated (PR #220)

20. hydroxyacylglutathione hydrolase, EC 3.1.2.6
   (R)-S-lactoylglutathione + H2O => (R)-lactate + glutathione + H+  (cytoplasm)
   Genes: GLO2

21. (R)-lactate hydro-lyase, EC 4.2.1.130
   (R)-lactate + H+ <=> H2O + methylglyoxal  (cytoplasm)
   Genes: HSP31 or SNO4 or HSP33 or HSP32
   Note: added after new annotation (PR #142)

22. L-lactaldehyde:NADP+ 1-oxidoreductase, EC 1.1.1.-, 1.1.1.21, 1.1.1.265, 1.1.1.283
   H+ + methylglyoxal + NADPH => (S)-lactaldehyde + NADP(+)  (cytoplasm)
   Genes: GRE3 or GRE2

23. lactaldehyde dehydrogenase
   (S)-lactaldehyde + H2O + NAD => (S)-lactate + 2 H+ + NADH  (cytoplasm)
   Genes: GRE2

24. lactoylglutathione lyase, EC 4.4.1.5
   glutathione + methylglyoxal => (R)-S-lactoylglutathione  (cytoplasm)
   Genes: GLO1